target_model_Cluster23_nrps (kaist-sbml/gem): Cell Envelope Biosynthesis (part 1 of 3)
Organism: an organism or community that the file does not name
228 reactions and 83 genes.

- H+ + Acetoacetyl-ACP + Nicotinamide adenine dinucleotide phosphate - reduced ⇌ Nicotinamide adenine dinucleotide phosphate + (3R)-3-Hydroxyacyl-[acyl-carrier protein] in the cytoplasm. 3-oxoacyl-[acyl-carrier-protein] reductase (n-C4:0) (EC 1.1.1.100), encoded by SAP1_RS18925 or SAP1_RS36100 or SAP1_RS10165 or SAP1_RS31685 or SAP1_RS33310 or SAP1_RS34140 or SAP1_RS18390 or SAP1_RS31985 or SAP1_RS34650 or SAP1_RS12505 or SAP1_RS18925 or SAP1_RS36100 or SAP1_RS32025 or SAP1_RS10165 or SAP1_RS13080 or SAP1_RS33310 or SAP1_RS34140 or SAP1_RS30350 or SAP1_RS12505 or SAP1_RS33175 or SAP1_RS37075 or SAP1_RS05195 or SAP1_RS10165.
- H+ + Propionyl-ACP (n-C3:0ACP) + Malonyl-[acyl-carrier protein] → acyl carrier protein + 3-Oxopentanoyl-[acyl-carrier protein] + CO2 in the cytoplasm. 3-oxoacyl-[acyl-carrier-protein] synthase (n-C5:0), encoded by SAP1_RS14805 or SAP1_RS12450 or SAP1_RS29905 or SAP1_RS18985 or SAP1_RS15360 or SAP1_RS12025 or SAP1_RS14805 or SAP1_RS14810 or SAP1_RS18960 or SAP1_RS12450 or SAP1_RS29905 or SAP1_RS18985 or SAP1_RS12445 or SAP1_RS15360 or SAP1_RS12025 or SAP1_RS00960.
- 3-Oxopentanoyl-[acyl-carrier protein] + H+ + Nicotinamide adenine dinucleotide phosphate - reduced ⇌ (R)-3-Hydroxypentanoyl-[acyl-carrier protein] + Nicotinamide adenine dinucleotide phosphate in the cytoplasm. 3-oxoacyl-[acyl-carrier-protein] reductase (n-C5:0), encoded by SAP1_RS18925 or SAP1_RS36100 or SAP1_RS10165 or SAP1_RS31685 or SAP1_RS33310 or SAP1_RS34140 or SAP1_RS18390 or SAP1_RS31985 or SAP1_RS34650 or SAP1_RS12505 or SAP1_RS18925 or SAP1_RS36100 or SAP1_RS32025 or SAP1_RS10165 or SAP1_RS13080 or SAP1_RS33310 or SAP1_RS34140 or SAP1_RS30350 or SAP1_RS12505 or SAP1_RS33175 or SAP1_RS37075 or SAP1_RS05195 or SAP1_RS10165.
- (R)-3-Hydroxypentanoyl-[acyl-carrier protein] → trans-pent-2-enoyl-[acyl-carrier protein] + H2O in the cytoplasm. 3-hydroxyacyl-[acyl-carrier-protein] dehydratase (n-C5:0), no gene assigned.
- H+ + Nicotinamide adenine dinucleotide - reduced + trans-pent-2-enoyl-[acyl-carrier protein] → Nicotinamide adenine dinucleotide + Pentanoyl-ACP (n-C5:0ACP) in the cytoplasm. enoyl-[acyl-carrier-protein] reductase (NADH) (n-C5:0), encoded by SAP1_RS12040 or SAP1_RS33315.
- H+ + Pentanoyl-ACP (n-C5:0ACP) + Malonyl-[acyl-carrier protein] → 3-Oxoheptanoyl-[acyl-carrier protein] + acyl carrier protein + CO2 in the cytoplasm. 3-oxoacyl-[acyl-carrier-protein] synthase (n-C7:0), encoded by SAP1_RS14805 or SAP1_RS12450 or SAP1_RS29905 or SAP1_RS18985 or SAP1_RS15360 or SAP1_RS12025 or SAP1_RS14805 or SAP1_RS14810 or SAP1_RS18960 or SAP1_RS12450 or SAP1_RS29905 or SAP1_RS18985 or SAP1_RS12445 or SAP1_RS15360 or SAP1_RS12025 or SAP1_RS00960.
- 3-Oxoheptanoyl-[acyl-carrier protein] + Nicotinamide adenine dinucleotide phosphate - reduced + H+ ⇌ Nicotinamide adenine dinucleotide phosphate + (R)-3-Hydroxyheptanoyl-[acyl-carrier protein] in the cytoplasm. 3-oxoacyl-[acyl-carrier-protein] reductase (n-C7:0), encoded by SAP1_RS18925 or SAP1_RS36100 or SAP1_RS10165 or SAP1_RS31685 or SAP1_RS33310 or SAP1_RS34140 or SAP1_RS18390 or SAP1_RS31985 or SAP1_RS34650 or SAP1_RS12505 or SAP1_RS18925 or SAP1_RS36100 or SAP1_RS32025 or SAP1_RS10165 or SAP1_RS13080 or SAP1_RS33310 or SAP1_RS34140 or SAP1_RS30350 or SAP1_RS12505 or SAP1_RS33175 or SAP1_RS37075 or SAP1_RS05195 or SAP1_RS10165.
- (R)-3-Hydroxyheptanoyl-[acyl-carrier protein] → H2O + trans-hep-2-enoyl-[acyl-carrier protein] in the cytoplasm. 3-hydroxyacyl-[acyl-carrier-protein] dehydratase (n-C7:0), no gene assigned.
- H+ + trans-hep-2-enoyl-[acyl-carrier protein] + Nicotinamide adenine dinucleotide - reduced → Nicotinamide adenine dinucleotide + Heptanoyl-ACP (n-C7:0ACP) in the cytoplasm. enoyl-[acyl-carrier-protein] reductase (NADH) (n-C7:0), encoded by SAP1_RS12040 or SAP1_RS33315.
- Heptanoyl-ACP (n-C7:0ACP) + Malonyl-[acyl-carrier protein] + H+ → 3-Oxononanoyl-[acyl-carrier protein] + acyl carrier protein + CO2 in the cytoplasm. 3-oxoacyl-[acyl-carrier-protein] synthase (n-C9:0), encoded by SAP1_RS14805 or SAP1_RS12450 or SAP1_RS29905 or SAP1_RS18985 or SAP1_RS15360 or SAP1_RS12025 or SAP1_RS14805 or SAP1_RS14810 or SAP1_RS18960 or SAP1_RS12450 or SAP1_RS29905 or SAP1_RS18985 or SAP1_RS12445 or SAP1_RS15360 or SAP1_RS12025 or SAP1_RS00960.
- Nicotinamide adenine dinucleotide phosphate - reduced + H+ + 3-Oxononanoyl-[acyl-carrier protein] ⇌ Nicotinamide adenine dinucleotide phosphate + (R)-3-Hydroxynonanoyl-[acyl-carrier protein] in the cytoplasm. 3-oxoacyl-[acyl-carrier-protein] reductase (n-C9:0), encoded by SAP1_RS18925 or SAP1_RS36100 or SAP1_RS10165 or SAP1_RS31685 or SAP1_RS33310 or SAP1_RS34140 or SAP1_RS18390 or SAP1_RS31985 or SAP1_RS34650 or SAP1_RS12505 or SAP1_RS18925 or SAP1_RS36100 or SAP1_RS32025 or SAP1_RS10165 or SAP1_RS13080 or SAP1_RS33310 or SAP1_RS34140 or SAP1_RS30350 or SAP1_RS12505 or SAP1_RS33175 or SAP1_RS37075 or SAP1_RS05195 or SAP1_RS10165.
- (R)-3-Hydroxynonanoyl-[acyl-carrier protein] → trans-non-2-enoyl-[acyl-carrier protein] + H2O in the cytoplasm. 3-hydroxyacyl-[acyl-carrier-protein] dehydratase (n-C9:0), no gene assigned.
- trans-non-2-enoyl-[acyl-carrier protein] + Nicotinamide adenine dinucleotide - reduced + H+ → Nicotinamide adenine dinucleotide + Nonanoyl-ACP (n-C9:0ACP) in the cytoplasm. enoyl-[acyl-carrier-protein] reductase (NADH) (n-C9:0), encoded by SAP1_RS12040 or SAP1_RS33315.
- H+ + Nonanoyl-ACP (n-C9:0ACP) + Malonyl-[acyl-carrier protein] → 3-Oxoundecanoyl-[acyl-carrier protein] + acyl carrier protein + CO2 in the cytoplasm. 3-oxoacyl-[acyl-carrier-protein] synthase (n-C11:0), encoded by SAP1_RS14805 or SAP1_RS12450 or SAP1_RS29905 or SAP1_RS18985 or SAP1_RS15360 or SAP1_RS12025 or SAP1_RS14805 or SAP1_RS14810 or SAP1_RS18960 or SAP1_RS12450 or SAP1_RS29905 or SAP1_RS18985 or SAP1_RS12445 or SAP1_RS15360 or SAP1_RS12025 or SAP1_RS00960.
- Nicotinamide adenine dinucleotide phosphate - reduced + H+ + 3-Oxoundecanoyl-[acyl-carrier protein] ⇌ (R)-3-Hydroxyundecanoyl-[acyl-carrier protein] + Nicotinamide adenine dinucleotide phosphate in the cytoplasm. 3-oxoacyl-[acyl-carrier-protein] reductase (n-C11:0), encoded by SAP1_RS18925 or SAP1_RS36100 or SAP1_RS10165 or SAP1_RS31685 or SAP1_RS33310 or SAP1_RS34140 or SAP1_RS18390 or SAP1_RS31985 or SAP1_RS34650 or SAP1_RS12505 or SAP1_RS18925 or SAP1_RS36100 or SAP1_RS32025 or SAP1_RS10165 or SAP1_RS13080 or SAP1_RS33310 or SAP1_RS34140 or SAP1_RS30350 or SAP1_RS12505 or SAP1_RS33175 or SAP1_RS37075 or SAP1_RS05195 or SAP1_RS10165.
- (R)-3-Hydroxyundecanoyl-[acyl-carrier protein] → H2O + trans-undec-2-enoyl-[acyl-carrier protein] in the cytoplasm. 3-hydroxyacyl-[acyl-carrier-protein] dehydratase (n-C11:0), no gene assigned.
- trans-undec-2-enoyl-[acyl-carrier protein] + Nicotinamide adenine dinucleotide - reduced + H+ → Undecanoyl-ACP (n-C11:0ACP) + Nicotinamide adenine dinucleotide in the cytoplasm. enoyl-[acyl-carrier-protein] reductase (NADH) (n-C11:0), encoded by SAP1_RS12040 or SAP1_RS33315.
- H+ + Undecanoyl-ACP (n-C11:0ACP) + Malonyl-[acyl-carrier protein] → 3-Oxotridecanoyl-[acyl-carrier protein] + acyl carrier protein + CO2 in the cytoplasm. 3-oxoacyl-[acyl-carrier-protein] synthase (n-C13:0), encoded by SAP1_RS14805 or SAP1_RS12450 or SAP1_RS29905 or SAP1_RS18985 or SAP1_RS15360 or SAP1_RS12025 or SAP1_RS14805 or SAP1_RS14810 or SAP1_RS18960 or SAP1_RS12450 or SAP1_RS29905 or SAP1_RS18985 or SAP1_RS12445 or SAP1_RS15360 or SAP1_RS12025 or SAP1_RS00960.
- Nicotinamide adenine dinucleotide phosphate - reduced + 3-Oxotridecanoyl-[acyl-carrier protein] + H+ ⇌ Nicotinamide adenine dinucleotide phosphate + (R)-3-Hydroxytridecanoyl-[acyl-carrier protein] in the cytoplasm. 3-oxoacyl-[acyl-carrier-protein] reductase (n-C13:0), encoded by SAP1_RS18925 or SAP1_RS36100 or SAP1_RS10165 or SAP1_RS31685 or SAP1_RS33310 or SAP1_RS34140 or SAP1_RS18390 or SAP1_RS31985 or SAP1_RS34650 or SAP1_RS12505 or SAP1_RS18925 or SAP1_RS36100 or SAP1_RS32025 or SAP1_RS10165 or SAP1_RS13080 or SAP1_RS33310 or SAP1_RS34140 or SAP1_RS30350 or SAP1_RS12505 or SAP1_RS33175 or SAP1_RS37075 or SAP1_RS05195 or SAP1_RS10165.
- (R)-3-Hydroxytridecanoyl-[acyl-carrier protein] → trans-tridec-2-enoyl-[acyl-carrier protein] + H2O in the cytoplasm. 3-hydroxyacyl-[acyl-carrier-protein] dehydratase (n-C13:0), no gene assigned.
- trans-tridec-2-enoyl-[acyl-carrier protein] + H+ + Nicotinamide adenine dinucleotide - reduced → Tridecanoyl-ACP (n-C13:0ACP) + Nicotinamide adenine dinucleotide in the cytoplasm. enoyl-[acyl-carrier-protein] reductase (NADH) (n-C13:0), encoded by SAP1_RS12040 or SAP1_RS33315.
- H+ + Tridecanoyl-ACP (n-C13:0ACP) + Malonyl-[acyl-carrier protein] → 3-Oxopentadecanoyl-[acyl-carrier protein] + acyl carrier protein + CO2 in the cytoplasm. 3-oxoacyl-[acyl-carrier-protein] synthase (n-C15:0), encoded by SAP1_RS14805 or SAP1_RS12450 or SAP1_RS29905 or SAP1_RS18985 or SAP1_RS15360 or SAP1_RS12025 or SAP1_RS14805 or SAP1_RS14810 or SAP1_RS18960 or SAP1_RS12450 or SAP1_RS29905 or SAP1_RS18985 or SAP1_RS12445 or SAP1_RS15360 or SAP1_RS12025 or SAP1_RS00960.
- 3-Oxopentadecanoyl-[acyl-carrier protein] + Nicotinamide adenine dinucleotide phosphate - reduced + H+ ⇌ (R)-3-Hydroxypentadecanoyl-[acyl-carrier protein] + Nicotinamide adenine dinucleotide phosphate in the cytoplasm. 3-oxoacyl-[acyl-carrier-protein] reductase (n-C15:0), encoded by SAP1_RS18925 or SAP1_RS36100 or SAP1_RS10165 or SAP1_RS31685 or SAP1_RS33310 or SAP1_RS34140 or SAP1_RS18390 or SAP1_RS31985 or SAP1_RS34650 or SAP1_RS12505 or SAP1_RS18925 or SAP1_RS36100 or SAP1_RS32025 or SAP1_RS10165 or SAP1_RS13080 or SAP1_RS33310 or SAP1_RS34140 or SAP1_RS30350 or SAP1_RS12505 or SAP1_RS33175 or SAP1_RS37075 or SAP1_RS05195 or SAP1_RS10165.
- (R)-3-Hydroxypentadecanoyl-[acyl-carrier protein] → trans-pentadec-2-enoyl-[acyl-carrier protein] + H2O in the cytoplasm. 3-hydroxyacyl-[acyl-carrier-protein] dehydratase (n-C15:0), no gene assigned.
- trans-pentadec-2-enoyl-[acyl-carrier protein] + Nicotinamide adenine dinucleotide - reduced + H+ → Nicotinamide adenine dinucleotide + Pentadecanoyl-ACP (n-C15:0ACP) in the cytoplasm. enoyl-[acyl-carrier-protein] reductase (NADH) (n-C15:0), encoded by SAP1_RS12040 or SAP1_RS33315.
- Pentadecanoyl-ACP (n-C15:0ACP) + Malonyl-[acyl-carrier protein] + H+ → 3-Oxoheptadecanoyl-[acyl-carrier protein] + acyl carrier protein + CO2 in the cytoplasm. 3-oxoacyl-[acyl-carrier-protein] synthase (n-C17:0), encoded by SAP1_RS14805 or SAP1_RS12450 or SAP1_RS29905 or SAP1_RS18985 or SAP1_RS15360 or SAP1_RS12025 or SAP1_RS14805 or SAP1_RS14810 or SAP1_RS18960 or SAP1_RS12450 or SAP1_RS29905 or SAP1_RS18985 or SAP1_RS12445 or SAP1_RS15360 or SAP1_RS12025 or SAP1_RS00960.
- Nicotinamide adenine dinucleotide phosphate - reduced + 3-Oxoheptadecanoyl-[acyl-carrier protein] + H+ ⇌ Nicotinamide adenine dinucleotide phosphate + (R)-3-Hydroxyheptadecanoyl-[acyl-carrier protein] in the cytoplasm. 3-oxoacyl-[acyl-carrier-protein] reductase (n-C17:0), encoded by SAP1_RS18925 or SAP1_RS36100 or SAP1_RS10165 or SAP1_RS31685 or SAP1_RS33310 or SAP1_RS34140 or SAP1_RS18390 or SAP1_RS31985 or SAP1_RS34650 or SAP1_RS12505 or SAP1_RS18925 or SAP1_RS36100 or SAP1_RS32025 or SAP1_RS10165 or SAP1_RS13080 or SAP1_RS33310 or SAP1_RS34140 or SAP1_RS30350 or SAP1_RS12505 or SAP1_RS33175 or SAP1_RS37075 or SAP1_RS05195 or SAP1_RS10165.
- Nicotinamide adenine dinucleotide phosphate - reduced + H+ + trans-pentadec-2-enoyl-[acyl-carrier protein] → Nicotinamide adenine dinucleotide phosphate + Pentadecanoyl-ACP (n-C15:0ACP) in the cytoplasm. enoyl-[acyl-carrier-protein] reductase (NADPH) (n-C15:0), encoded by SAP1_RS12040 or SAP1_RS33315.
- trans-tridec-2-enoyl-[acyl-carrier protein] + Nicotinamide adenine dinucleotide phosphate - reduced + H+ → Nicotinamide adenine dinucleotide phosphate + Tridecanoyl-ACP (n-C13:0ACP) in the cytoplasm. enoyl-[acyl-carrier-protein] reductase (NADPH) (n-C13:0), encoded by SAP1_RS12040 or SAP1_RS33315.
- trans-undec-2-enoyl-[acyl-carrier protein] + Nicotinamide adenine dinucleotide phosphate - reduced + H+ → Undecanoyl-ACP (n-C11:0ACP) + Nicotinamide adenine dinucleotide phosphate in the cytoplasm. enoyl-[acyl-carrier-protein] reductase (NADPH) (n-C11:0), encoded by SAP1_RS12040 or SAP1_RS33315.
- trans-non-2-enoyl-[acyl-carrier protein] + Nicotinamide adenine dinucleotide phosphate - reduced + H+ → Nonanoyl-ACP (n-C9:0ACP) + Nicotinamide adenine dinucleotide phosphate in the cytoplasm. enoyl-[acyl-carrier-protein] reductase (NADPH) (n-C9:0), encoded by SAP1_RS12040 or SAP1_RS33315.
- trans-hep-2-enoyl-[acyl-carrier protein] + H+ + Nicotinamide adenine dinucleotide phosphate - reduced → Nicotinamide adenine dinucleotide phosphate + Heptanoyl-ACP (n-C7:0ACP) in the cytoplasm. enoyl-[acyl-carrier-protein] reductase (NADPH) (n-C7:0), encoded by SAP1_RS12040 or SAP1_RS33315.
- trans-pent-2-enoyl-[acyl-carrier protein] + Nicotinamide adenine dinucleotide phosphate - reduced + H+ → Pentanoyl-ACP (n-C5:0ACP) + Nicotinamide adenine dinucleotide phosphate in the cytoplasm. enoyl-[acyl-carrier-protein] reductase (NADPH) (n-C5:0), encoded by SAP1_RS12040 or SAP1_RS33315.
- H+ + Malonyl-[acyl-carrier protein] + Ante-isovaleryl-ACP (ante-iso-C5:0ACP) → 3-Oxoante-isoheptanoyl-[acyl-carrier protein] + acyl carrier protein + CO2 in the cytoplasm. 3-oxoacyl-[acyl-carrier-protein] synthase (ante-iso-C7:0), encoded by SAP1_RS14805 or SAP1_RS12450 or SAP1_RS29905 or SAP1_RS18985 or SAP1_RS15360 or SAP1_RS12025 or SAP1_RS14805 or SAP1_RS14810 or SAP1_RS18960 or SAP1_RS12450 or SAP1_RS29905 or SAP1_RS18985 or SAP1_RS12445 or SAP1_RS15360 or SAP1_RS12025 or SAP1_RS00960.
- Nicotinamide adenine dinucleotide phosphate - reduced + H+ + 3-Oxoante-isoheptanoyl-[acyl-carrier protein] ⇌ (R)-3-Hydroxyante-isoheptanoyl-[acyl-carrier protein] + Nicotinamide adenine dinucleotide phosphate in the cytoplasm. 3-oxoacyl-[acyl-carrier-protein] reductase (ante-iso-C7:0), encoded by SAP1_RS18925 or SAP1_RS36100 or SAP1_RS10165 or SAP1_RS31685 or SAP1_RS33310 or SAP1_RS34140 or SAP1_RS18390 or SAP1_RS31985 or SAP1_RS34650 or SAP1_RS12505 or SAP1_RS18925 or SAP1_RS36100 or SAP1_RS32025 or SAP1_RS10165 or SAP1_RS13080 or SAP1_RS33310 or SAP1_RS34140 or SAP1_RS30350 or SAP1_RS12505 or SAP1_RS33175 or SAP1_RS37075 or SAP1_RS05195 or SAP1_RS10165.
- (R)-3-Hydroxyante-isoheptanoyl-[acyl-carrier protein] → trans-ante-isohep-2-enoyl-[acyl-carrier protein] + H2O in the cytoplasm. 3-hydroxyacyl-[acyl-carrier-protein] dehydratase (ante-iso-C7:0), no gene assigned.
- trans-ante-isohep-2-enoyl-[acyl-carrier protein] + H+ + Nicotinamide adenine dinucleotide - reduced → Nicotinamide adenine dinucleotide + Ante-isoheptanoyl-ACP (ante-iso-C7:0ACP) in the cytoplasm. enoyl-[acyl-carrier-protein] reductase (NADH) (ante-iso-C7:0), encoded by SAP1_RS12040 or SAP1_RS33315.
- H+ + Ante-isoheptanoyl-ACP (ante-iso-C7:0ACP) + Malonyl-[acyl-carrier protein] → acyl carrier protein + CO2 + 3-Oxoante-isononanoyl-[acyl-carrier protein] in the cytoplasm. 3-oxoacyl-[acyl-carrier-protein] synthase (ante-iso-C9:0), encoded by SAP1_RS14805 or SAP1_RS12450 or SAP1_RS29905 or SAP1_RS18985 or SAP1_RS15360 or SAP1_RS12025 or SAP1_RS14805 or SAP1_RS14810 or SAP1_RS18960 or SAP1_RS12450 or SAP1_RS29905 or SAP1_RS18985 or SAP1_RS12445 or SAP1_RS15360 or SAP1_RS12025 or SAP1_RS00960.
- 3-Oxoante-isononanoyl-[acyl-carrier protein] + H+ + Nicotinamide adenine dinucleotide phosphate - reduced ⇌ Nicotinamide adenine dinucleotide phosphate + (R)-3-Hydroxyante-isononanoyl-[acyl-carrier protein] in the cytoplasm. 3-oxoacyl-[acyl-carrier-protein] reductase (ante-iso-C9:0), encoded by SAP1_RS18925 or SAP1_RS36100 or SAP1_RS10165 or SAP1_RS31685 or SAP1_RS33310 or SAP1_RS34140 or SAP1_RS18390 or SAP1_RS31985 or SAP1_RS34650 or SAP1_RS12505 or SAP1_RS18925 or SAP1_RS36100 or SAP1_RS32025 or SAP1_RS10165 or SAP1_RS13080 or SAP1_RS33310 or SAP1_RS34140 or SAP1_RS30350 or SAP1_RS12505 or SAP1_RS33175 or SAP1_RS37075 or SAP1_RS05195 or SAP1_RS10165.
- (R)-3-Hydroxyante-isononanoyl-[acyl-carrier protein] → trans-ante-isonon-2-enoyl-[acyl-carrier protein] + H2O in the cytoplasm. 3-hydroxyacyl-[acyl-carrier-protein] dehydratase (ante-iso-C9:0), no gene assigned.
- trans-ante-isonon-2-enoyl-[acyl-carrier protein] + H+ + Nicotinamide adenine dinucleotide - reduced → Nicotinamide adenine dinucleotide + Ante-isononanoyl-ACP (ante-iso-C9:0ACP) in the cytoplasm. enoyl-[acyl-carrier-protein] reductase (NADH) (ante-iso-C9:0), encoded by SAP1_RS12040 or SAP1_RS33315.
- H+ + Malonyl-[acyl-carrier protein] + Ante-isononanoyl-ACP (ante-iso-C9:0ACP) → 3-Oxoante-isoundecanoyl-[acyl-carrier protein] + acyl carrier protein + CO2 in the cytoplasm. 3-oxoacyl-[acyl-carrier-protein] synthase (ante-iso-C11:0), encoded by SAP1_RS14805 or SAP1_RS12450 or SAP1_RS29905 or SAP1_RS18985 or SAP1_RS15360 or SAP1_RS12025 or SAP1_RS14805 or SAP1_RS14810 or SAP1_RS18960 or SAP1_RS12450 or SAP1_RS29905 or SAP1_RS18985 or SAP1_RS12445 or SAP1_RS15360 or SAP1_RS12025 or SAP1_RS00960.
- 3-Oxoante-isoundecanoyl-[acyl-carrier protein] + Nicotinamide adenine dinucleotide phosphate - reduced + H+ ⇌ (R)-3-Hydroxyante-isoundecanoyl-[acyl-carrier protein] + Nicotinamide adenine dinucleotide phosphate in the cytoplasm. 3-oxoacyl-[acyl-carrier-protein] reductase (ante-iso-C11:0), encoded by SAP1_RS18925 or SAP1_RS36100 or SAP1_RS10165 or SAP1_RS31685 or SAP1_RS33310 or SAP1_RS34140 or SAP1_RS18390 or SAP1_RS31985 or SAP1_RS34650 or SAP1_RS12505 or SAP1_RS18925 or SAP1_RS36100 or SAP1_RS32025 or SAP1_RS10165 or SAP1_RS13080 or SAP1_RS33310 or SAP1_RS34140 or SAP1_RS30350 or SAP1_RS12505 or SAP1_RS33175 or SAP1_RS37075 or SAP1_RS05195 or SAP1_RS10165.
- (R)-3-Hydroxyante-isoundecanoyl-[acyl-carrier protein] → trans-ante-isoundec-2-enoyl-[acyl-carrier protein] + H2O in the cytoplasm. 3-hydroxyacyl-[acyl-carrier-protein] dehydratase (ante-iso-C11:0), no gene assigned.
- trans-ante-isoundec-2-enoyl-[acyl-carrier protein] + Nicotinamide adenine dinucleotide - reduced + H+ → Nicotinamide adenine dinucleotide + Ante-isoundecanoyl-ACP (ante-iso-C11:0ACP) in the cytoplasm. enoyl-[acyl-carrier-protein] reductase (NADH) (ante-iso-C11:0), encoded by SAP1_RS12040 or SAP1_RS33315.
- H+ + Ante-isoundecanoyl-ACP (ante-iso-C11:0ACP) + Malonyl-[acyl-carrier protein] → 3-Oxoante-isotridecanoyl-[acyl-carrier protein] + acyl carrier protein + CO2 in the cytoplasm. 3-oxoacyl-[acyl-carrier-protein] synthase (ante-iso-C13:0), encoded by SAP1_RS14805 or SAP1_RS12450 or SAP1_RS29905 or SAP1_RS18985 or SAP1_RS15360 or SAP1_RS12025 or SAP1_RS14805 or SAP1_RS14810 or SAP1_RS18960 or SAP1_RS12450 or SAP1_RS29905 or SAP1_RS18985 or SAP1_RS12445 or SAP1_RS15360 or SAP1_RS12025 or SAP1_RS00960.
- 3-Oxoante-isotridecanoyl-[acyl-carrier protein] + H+ + Nicotinamide adenine dinucleotide phosphate - reduced ⇌ Nicotinamide adenine dinucleotide phosphate + (R)-3-Hydroxyante-isotridecanoyl-[acyl-carrier protein] in the cytoplasm. 3-oxoacyl-[acyl-carrier-protein] reductase (ante-iso-C13:0), encoded by SAP1_RS18925 or SAP1_RS36100 or SAP1_RS10165 or SAP1_RS31685 or SAP1_RS33310 or SAP1_RS34140 or SAP1_RS18390 or SAP1_RS31985 or SAP1_RS34650 or SAP1_RS12505 or SAP1_RS18925 or SAP1_RS36100 or SAP1_RS32025 or SAP1_RS10165 or SAP1_RS13080 or SAP1_RS33310 or SAP1_RS34140 or SAP1_RS30350 or SAP1_RS12505 or SAP1_RS33175 or SAP1_RS37075 or SAP1_RS05195 or SAP1_RS10165.
- (R)-3-Hydroxyante-isotridecanoyl-[acyl-carrier protein] → H2O + trans-ante-isotridec-2-enoyl-[acyl-carrier protein] in the cytoplasm. 3-hydroxyacyl-[acyl-carrier-protein] dehydratase (ante-iso-C13:0), no gene assigned.
- trans-ante-isotridec-2-enoyl-[acyl-carrier protein] + Nicotinamide adenine dinucleotide - reduced + H+ → Nicotinamide adenine dinucleotide + Ante-isotridecanoyl-ACP (ante-iso-C13:0ACP) in the cytoplasm. enoyl-[acyl-carrier-protein] reductase (NADH) (ante-iso-C13:0), encoded by SAP1_RS12040 or SAP1_RS33315.
- H+ + Ante-isotridecanoyl-ACP (ante-iso-C13:0ACP) + Malonyl-[acyl-carrier protein] → acyl carrier protein + CO2 + 3-Oxoante-isopentadecanoyl-[acyl-carrier protein] in the cytoplasm. 3-oxoacyl-[acyl-carrier-protein] synthase (ante-iso-C15:0), encoded by SAP1_RS14805 or SAP1_RS12450 or SAP1_RS29905 or SAP1_RS18985 or SAP1_RS15360 or SAP1_RS12025 or SAP1_RS14805 or SAP1_RS14810 or SAP1_RS18960 or SAP1_RS12450 or SAP1_RS29905 or SAP1_RS18985 or SAP1_RS12445 or SAP1_RS15360 or SAP1_RS12025 or SAP1_RS00960.
- Nicotinamide adenine dinucleotide phosphate - reduced + H+ + 3-Oxoante-isopentadecanoyl-[acyl-carrier protein] ⇌ Nicotinamide adenine dinucleotide phosphate + (R)-3-Hydroxyante-isopentadecanoyl-[acyl-carrier protein] in the cytoplasm. 3-oxoacyl-[acyl-carrier-protein] reductase (ante-iso-C15:0), encoded by SAP1_RS18925 or SAP1_RS36100 or SAP1_RS10165 or SAP1_RS31685 or SAP1_RS33310 or SAP1_RS34140 or SAP1_RS18390 or SAP1_RS31985 or SAP1_RS34650 or SAP1_RS12505 or SAP1_RS18925 or SAP1_RS36100 or SAP1_RS32025 or SAP1_RS10165 or SAP1_RS13080 or SAP1_RS33310 or SAP1_RS34140 or SAP1_RS30350 or SAP1_RS12505 or SAP1_RS33175 or SAP1_RS37075 or SAP1_RS05195 or SAP1_RS10165.
- (R)-3-Hydroxyante-isopentadecanoyl-[acyl-carrier protein] → H2O + trans-ante-isopentadec-2-enoyl-[acyl-carrier protein] in the cytoplasm. 3-hydroxyacyl-[acyl-carrier-protein] dehydratase (ante-iso-C15:0), no gene assigned.
- trans-ante-isopentadec-2-enoyl-[acyl-carrier protein] + H+ + Nicotinamide adenine dinucleotide - reduced → Ante-isopentadecanoyl-ACP (ante-iso-C15:0ACP) + Nicotinamide adenine dinucleotide in the cytoplasm. enoyl-[acyl-carrier-protein] reductase (NADH) (ante-iso-C15:0), encoded by SAP1_RS12040 or SAP1_RS33315.
- Ante-isopentadecanoyl-ACP (ante-iso-C15:0ACP) + Malonyl-[acyl-carrier protein] + H+ → CO2 + acyl carrier protein + 3-Oxoante-isoheptadecanoyl-[acyl-carrier protein] in the cytoplasm. 3-oxoacyl-[acyl-carrier-protein] synthase (ante-iso-C17:0), encoded by SAP1_RS14805 or SAP1_RS12450 or SAP1_RS29905 or SAP1_RS18985 or SAP1_RS15360 or SAP1_RS12025 or SAP1_RS14805 or SAP1_RS14810 or SAP1_RS18960 or SAP1_RS12450 or SAP1_RS29905 or SAP1_RS18985 or SAP1_RS12445 or SAP1_RS15360 or SAP1_RS12025 or SAP1_RS00960.
- 3-Oxoante-isoheptadecanoyl-[acyl-carrier protein] + Nicotinamide adenine dinucleotide phosphate - reduced + H+ ⇌ (R)-3-Hydroxyante-isoheptadecanoyl-[acyl-carrier protein] + Nicotinamide adenine dinucleotide phosphate in the cytoplasm. 3-oxoacyl-[acyl-carrier-protein] reductase (ante-iso-C17:0), encoded by SAP1_RS18925 or SAP1_RS36100 or SAP1_RS10165 or SAP1_RS31685 or SAP1_RS33310 or SAP1_RS34140 or SAP1_RS18390 or SAP1_RS31985 or SAP1_RS34650 or SAP1_RS12505 or SAP1_RS18925 or SAP1_RS36100 or SAP1_RS32025 or SAP1_RS10165 or SAP1_RS13080 or SAP1_RS33310 or SAP1_RS34140 or SAP1_RS30350 or SAP1_RS12505 or SAP1_RS33175 or SAP1_RS37075 or SAP1_RS05195 or SAP1_RS10165.
- (R)-3-Hydroxyante-isoheptadecanoyl-[acyl-carrier protein] → trans-ante-isoheptadec-2-enoyl-[acyl-carrier protein] + H2O in the cytoplasm. 3-hydroxyacyl-[acyl-carrier-protein] dehydratase (ante-iso-C17:0), no gene assigned.
- trans-ante-isoheptadec-2-enoyl-[acyl-carrier protein] + Nicotinamide adenine dinucleotide - reduced + H+ → Nicotinamide adenine dinucleotide + Ante-isoheptadecanoyl-ACP (ante-iso-C17:0ACP) in the cytoplasm. enoyl-[acyl-carrier-protein] reductase (NADH) (ante-iso-C17:0), encoded by SAP1_RS12040 or SAP1_RS33315.
- Nicotinamide adenine dinucleotide phosphate - reduced + H+ + trans-ante-isoheptadec-2-enoyl-[acyl-carrier protein] → Ante-isoheptadecanoyl-ACP (ante-iso-C17:0ACP) + Nicotinamide adenine dinucleotide phosphate in the cytoplasm. enoyl-[acyl-carrier-protein] reductase (NADPH) (ante-iso-C17:0), encoded by SAP1_RS12040 or SAP1_RS33315.
- trans-ante-isopentadec-2-enoyl-[acyl-carrier protein] + Nicotinamide adenine dinucleotide phosphate - reduced + H+ → Ante-isopentadecanoyl-ACP (ante-iso-C15:0ACP) + Nicotinamide adenine dinucleotide phosphate in the cytoplasm. enoyl-[acyl-carrier-protein] reductase (NADPH) (ante-iso-C15:0), encoded by SAP1_RS12040 or SAP1_RS33315.
- trans-ante-isotridec-2-enoyl-[acyl-carrier protein] + Nicotinamide adenine dinucleotide phosphate - reduced + H+ → Nicotinamide adenine dinucleotide phosphate + Ante-isotridecanoyl-ACP (ante-iso-C13:0ACP) in the cytoplasm. enoyl-[acyl-carrier-protein] reductase (NADPH) (ante-iso-C13:0), encoded by SAP1_RS12040 or SAP1_RS33315.
- trans-ante-isoundec-2-enoyl-[acyl-carrier protein] + Nicotinamide adenine dinucleotide phosphate - reduced + H+ → Nicotinamide adenine dinucleotide phosphate + Ante-isoundecanoyl-ACP (ante-iso-C11:0ACP) in the cytoplasm. enoyl-[acyl-carrier-protein] reductase (NADPH) (ante-iso-C11:0), encoded by SAP1_RS12040 or SAP1_RS33315.
- trans-ante-isonon-2-enoyl-[acyl-carrier protein] + Nicotinamide adenine dinucleotide phosphate - reduced + H+ → Nicotinamide adenine dinucleotide phosphate + Ante-isononanoyl-ACP (ante-iso-C9:0ACP) in the cytoplasm. enoyl-[acyl-carrier-protein] reductase (NADPH) (ante-iso-C9:0), encoded by SAP1_RS12040 or SAP1_RS33315.
- Nicotinamide adenine dinucleotide phosphate - reduced + H+ + trans-ante-isohep-2-enoyl-[acyl-carrier protein] → Nicotinamide adenine dinucleotide phosphate + Ante-isoheptanoyl-ACP (ante-iso-C7:0ACP) in the cytoplasm. enoyl-[acyl-carrier-protein] reductase (NADPH) (ante-iso-C7:0), encoded by SAP1_RS12040 or SAP1_RS33315.
- Isobutyryl-ACP (iso-C4:0ACP) + H+ + Malonyl-[acyl-carrier protein] → 3-Oxoisohexanoyl-[acyl-carrier protein] + acyl carrier protein + CO2 in the cytoplasm. 3-oxoacyl-[acyl-carrier-protein] synthase (iso-C6:0), encoded by SAP1_RS14805 or SAP1_RS12450 or SAP1_RS29905 or SAP1_RS18985 or SAP1_RS15360 or SAP1_RS12025 or SAP1_RS14805 or SAP1_RS14810 or SAP1_RS18960 or SAP1_RS12450 or SAP1_RS29905 or SAP1_RS18985 or SAP1_RS12445 or SAP1_RS15360 or SAP1_RS12025 or SAP1_RS00960.
- 3-Oxoisohexanoyl-[acyl-carrier protein] + H+ + Nicotinamide adenine dinucleotide phosphate - reduced ⇌ Nicotinamide adenine dinucleotide phosphate + (R)-3-Hydroxyisohexanoyl-[acyl-carrier protein] in the cytoplasm. 3-oxoacyl-[acyl-carrier-protein] reductase (iso-C6:0), encoded by SAP1_RS18925 or SAP1_RS36100 or SAP1_RS10165 or SAP1_RS31685 or SAP1_RS33310 or SAP1_RS34140 or SAP1_RS18390 or SAP1_RS31985 or SAP1_RS34650 or SAP1_RS12505 or SAP1_RS18925 or SAP1_RS36100 or SAP1_RS32025 or SAP1_RS10165 or SAP1_RS13080 or SAP1_RS33310 or SAP1_RS34140 or SAP1_RS30350 or SAP1_RS12505 or SAP1_RS33175 or SAP1_RS37075 or SAP1_RS05195 or SAP1_RS10165.
- (R)-3-Hydroxyisohexanoyl-[acyl-carrier protein] → H2O + trans-isohex-2-enoyl-[acyl-carrier protein] in the cytoplasm. 3-hydroxyacyl-[acyl-carrier-protein] dehydratase (iso-C6:0), no gene assigned.
- trans-isohex-2-enoyl-[acyl-carrier protein] + H+ + Nicotinamide adenine dinucleotide - reduced → Isohexanoyl-ACP (iso-C6:0ACP) + Nicotinamide adenine dinucleotide in the cytoplasm. enoyl-[acyl-carrier-protein] reductase (NADH) (iso-C6:0), encoded by SAP1_RS12040 or SAP1_RS33315.
- H+ + Malonyl-[acyl-carrier protein] + Isohexanoyl-ACP (iso-C6:0ACP) → 3-Oxoisooctanoyl-[acyl-carrier protein] + acyl carrier protein + CO2 in the cytoplasm. 3-oxoacyl-[acyl-carrier-protein] synthase (iso-C8:0), encoded by SAP1_RS14805 or SAP1_RS12450 or SAP1_RS29905 or SAP1_RS18985 or SAP1_RS15360 or SAP1_RS12025 or SAP1_RS14805 or SAP1_RS14810 or SAP1_RS18960 or SAP1_RS12450 or SAP1_RS29905 or SAP1_RS18985 or SAP1_RS12445 or SAP1_RS15360 or SAP1_RS12025 or SAP1_RS00960.
- Nicotinamide adenine dinucleotide phosphate - reduced + H+ + 3-Oxoisooctanoyl-[acyl-carrier protein] ⇌ (R)-3-Hydroxyisooctanoyl-[acyl-carrier protein] + Nicotinamide adenine dinucleotide phosphate in the cytoplasm. 3-oxoacyl-[acyl-carrier-protein] reductase (iso-C8:0), encoded by SAP1_RS18925 or SAP1_RS36100 or SAP1_RS10165 or SAP1_RS31685 or SAP1_RS33310 or SAP1_RS34140 or SAP1_RS18390 or SAP1_RS31985 or SAP1_RS34650 or SAP1_RS12505 or SAP1_RS18925 or SAP1_RS36100 or SAP1_RS32025 or SAP1_RS10165 or SAP1_RS13080 or SAP1_RS33310 or SAP1_RS34140 or SAP1_RS30350 or SAP1_RS12505 or SAP1_RS33175 or SAP1_RS37075 or SAP1_RS05195 or SAP1_RS10165.
- (R)-3-Hydroxyisooctanoyl-[acyl-carrier protein] → trans-isooct-2-enoyl-[acyl-carrier protein] + H2O in the cytoplasm. 3-hydroxyacyl-[acyl-carrier-protein] dehydratase (iso-C8:0), no gene assigned.
- H+ + Nicotinamide adenine dinucleotide - reduced + trans-isooct-2-enoyl-[acyl-carrier protein] → Nicotinamide adenine dinucleotide + Isooctanoyl-ACP (iso-C8:0ACP) in the cytoplasm. enoyl-[acyl-carrier-protein] reductase (NADH) (iso-C8:0), encoded by SAP1_RS12040 or SAP1_RS33315.
- H+ + Isooctanoyl-ACP (iso-C8:0ACP) + Malonyl-[acyl-carrier protein] → 3-Oxoisodecanoyl-[acyl-carrier protein] + acyl carrier protein + CO2 in the cytoplasm. 3-oxoacyl-[acyl-carrier-protein] synthase (iso-C10:0), encoded by SAP1_RS14805 or SAP1_RS12450 or SAP1_RS29905 or SAP1_RS18985 or SAP1_RS15360 or SAP1_RS12025 or SAP1_RS14805 or SAP1_RS14810 or SAP1_RS18960 or SAP1_RS12450 or SAP1_RS29905 or SAP1_RS18985 or SAP1_RS12445 or SAP1_RS15360 or SAP1_RS12025 or SAP1_RS00960.
- 3-Oxoisodecanoyl-[acyl-carrier protein] + Nicotinamide adenine dinucleotide phosphate - reduced + H+ ⇌ Nicotinamide adenine dinucleotide phosphate + (R)-3-Hydroxyisodecanoyl-[acyl-carrier protein] in the cytoplasm. 3-oxoacyl-[acyl-carrier-protein] reductase (iso-C10:0), encoded by SAP1_RS18925 or SAP1_RS36100 or SAP1_RS10165 or SAP1_RS31685 or SAP1_RS33310 or SAP1_RS34140 or SAP1_RS18390 or SAP1_RS31985 or SAP1_RS34650 or SAP1_RS12505 or SAP1_RS18925 or SAP1_RS36100 or SAP1_RS32025 or SAP1_RS10165 or SAP1_RS13080 or SAP1_RS33310 or SAP1_RS34140 or SAP1_RS30350 or SAP1_RS12505 or SAP1_RS33175 or SAP1_RS37075 or SAP1_RS05195 or SAP1_RS10165.
- (R)-3-Hydroxyisodecanoyl-[acyl-carrier protein] → trans-isodec-2-enoyl-[acyl-carrier protein] + H2O in the cytoplasm. 3-hydroxyacyl-[acyl-carrier-protein] dehydratase (iso-C10:0), no gene assigned.
- trans-isodec-2-enoyl-[acyl-carrier protein] + Nicotinamide adenine dinucleotide - reduced + H+ → Nicotinamide adenine dinucleotide + Isodecanoyl-ACP (iso-C10:0ACP) in the cytoplasm. enoyl-[acyl-carrier-protein] reductase (NADH) (iso-C10:0), encoded by SAP1_RS12040 or SAP1_RS33315.
- H+ + Isodecanoyl-ACP (iso-C10:0ACP) + Malonyl-[acyl-carrier protein] → 3-Oxoisododecanoyl-[acyl-carrier protein] + acyl carrier protein + CO2 in the cytoplasm. 3-oxoacyl-[acyl-carrier-protein] synthase (iso-C12:0), encoded by SAP1_RS14805 or SAP1_RS12450 or SAP1_RS29905 or SAP1_RS18985 or SAP1_RS15360 or SAP1_RS12025 or SAP1_RS14805 or SAP1_RS14810 or SAP1_RS18960 or SAP1_RS12450 or SAP1_RS29905 or SAP1_RS18985 or SAP1_RS12445 or SAP1_RS15360 or SAP1_RS12025 or SAP1_RS00960.
- 3-Oxoisododecanoyl-[acyl-carrier protein] + Nicotinamide adenine dinucleotide phosphate - reduced + H+ ⇌ (R)-3-Hydroxyisododecanoyl-[acyl-carrier protein] + Nicotinamide adenine dinucleotide phosphate in the cytoplasm. 3-oxoacyl-[acyl-carrier-protein] reductase (iso-C12:0), encoded by SAP1_RS18925 or SAP1_RS36100 or SAP1_RS10165 or SAP1_RS31685 or SAP1_RS33310 or SAP1_RS34140 or SAP1_RS18390 or SAP1_RS31985 or SAP1_RS34650 or SAP1_RS12505 or SAP1_RS18925 or SAP1_RS36100 or SAP1_RS32025 or SAP1_RS10165 or SAP1_RS13080 or SAP1_RS33310 or SAP1_RS34140 or SAP1_RS30350 or SAP1_RS12505 or SAP1_RS33175 or SAP1_RS37075 or SAP1_RS05195 or SAP1_RS10165.